# Biosynthesis of secondary metabolites - Sporomusa silvacetica (part 2 of 2)
KEGG pathway ssid01110
Organism: Sporomusa silvacetica (Prokaryotes > Bacteria > other Bacillota > Sporomusa)
The steps and any description are KEGG's general ones. This genome's genes are matched to them by orthology.
Only part of this genome's gene assignments is listed here.

[Further reactions]
- L-Ornithine <=> D-Ornithine (R00672, EC 5.1.1.12). Catalysed by ornithine racemase: orr_1 (SPSIL_008040), orr_2 (SPSIL_044660).
- L-Arogenate <=> L-Phenylalanine. L-Arogenate <=> L-Phenylalanine + H2O + CO2 (R00691, EC 4.2.1.51). Catalysed by prephenate dehydratase: pheA.
- trans,trans-Farnesyl diphosphate <=> di-trans,poly-cis-Undecaprenyl diphosphate. trans,trans-Farnesyl diphosphate + 8 Isopentenyl diphosphate <=> di-trans,poly-cis-Undecaprenyl diphosphate + 8 Diphosphate (R06447, EC 2.5.1.31). Catalysed by undecaprenyl diphosphate synthase: uppS (SPSIL_023410).
- Acyl-carrier protein + Malonyl-CoA <=> Malonyl-[acyl-carrier protein]. Malonyl-CoA + Acyl-carrier protein <=> CoA + Malonyl-[acyl-carrier protein] (R01626, EC 2.3.1.39). Catalysed by [acyl-carrier-protein] S-malonyltransferase: fabD (SPSIL_022140).
- Acetyl-CoA <=> Malonyl-CoA. ATP + Acetyl-CoA + HCO3- <=> ADP + Orthophosphate + Malonyl-CoA (R00742, EC 6.4.1.2). Catalysed by acetyl-CoA carboxylase, biotin carboxylase subunit: accC_1 (SPSIL_002250), accC_2 (SPSIL_049210); acetyl-CoA carboxylase biotin carboxyl carrier protein: accB (SPSIL_049220).
- Malonyl-CoA <=> Dodecanoyl-[acyl-carrier protein]. Malonyl-CoA + Acetyl-CoA <=> Dodecanoyl-[acyl-carrier protein] (R11671). Catalysed by 3-oxoacyl-[acyl-carrier protein] reductase: fabG_1 (SPSIL_005240), fabG_2 (SPSIL_007260), fabG_4 (SPSIL_022150), fabG_5 (SPSIL_032210), golD (SPSIL_040870), fabG_7 (SPSIL_053720), actIII (SPSIL_053780); [acyl-carrier-protein] S-malonyltransferase: fabD.
- L-Aspartate <=> Oxaloacetate. L-Aspartate + 2-Oxoglutarate <=> Oxaloacetate + L-Glutamate (R00355, EC 2.6.1.1). Catalysed by aspartate aminotransferase: aspC_1.
- Oxaloacetate <=> Phosphoenolpyruvate. ATP + Oxaloacetate <=> ADP + Phosphoenolpyruvate + CO2 (R00341, EC 4.1.1.49). Catalysed by phosphoenolpyruvate carboxykinase (ATP): pckA (SPSIL_032480).
- Phosphoenolpyruvate + Glycerone <=> Pyruvate + Glycerone phosphate (R01012, EC 2.7.1.121). Catalysed by phosphoenolpyruvate---glycerone phosphotransferase subunit DhaK: dhaK (SPSIL_058560).
- Pyruvate <=> Phosphoenolpyruvate. ATP + Pyruvate + H2O <=> AMP + Phosphoenolpyruvate + Orthophosphate (R00199, EC 2.7.9.2). Catalysed by pyruvate, water dikinase: ppsA (SPSIL_035300).
- Pyruvate <=> Phosphoenolpyruvate. ATP + Pyruvate <=> ADP + Phosphoenolpyruvate (R00200, EC 2.7.1.40). Catalysed by pyruvate kinase: pyk (SPSIL_031060).
- Pyruvate <=> Acetyl-CoA. Pyruvate + CoA + NAD+ <=> Acetyl-CoA + CO2 + NADH + H+ (R00209, EC 1.2.1.104). Catalysed by dihydrolipoyl dehydrogenase: pdhD, lpd; pyruvate dehydrogenase E2 component (dihydrolipoyllysine-residue acetyltransferase): pdhC_2 (SPSIL_023800), pdhC_3 (SPSIL_030570).
- Pyruvate <=> Acetyl-CoA. 2 Reduced ferredoxin + Acetyl-CoA + CO2 + 2 H+ <=> 2 Oxidized ferredoxin + Pyruvate + CoA (R01196, EC 1.2.7.1, 1.2.7.11). Catalysed by pyruvate ferredoxin oxidoreductase beta subunit: padI (SPSIL_057820); pyruvate ferredoxin oxidoreductase delta subunit: SPSIL_015720, ndhI_4 (SPSIL_049390); 2-oxoglutarate/2-oxoacid ferredoxin oxidoreductase subunit alpha: korA_1 (SPSIL_002960), korA_2 (SPSIL_015830), padG_1 (SPSIL_019170), korA_3 (SPSIL_046390), korA_4 (SPSIL_057210); 2-oxoisovalerate/pyruvate ferredoxin oxidoreductase gamma subunit: padE_2 (SPSIL_057850).
- 4-Coumarate <=> 4-Hydroxystyrene. 4-Coumarate <=> 4-Hydroxystyrene + CO2 (R02952, EC 4.1.1.102). Catalysed by flavin prenyltransferase: ecdB.
- (S)-4-Hydroxymandelate <=> 4-Hydroxyphenylglyoxylate. (S)-4-Hydroxymandelate + Oxygen <=> 4-Hydroxyphenylglyoxylate + Hydrogen peroxide (R06633, EC 1.1.3.46). Catalysed by 4-hydroxymandelate oxidase: lldD_2 (SPSIL_041850).
- L-Tyrosine <=> 3-(4-Hydroxyphenyl)pyruvate. L-Tyrosine + 2-Oxoglutarate <=> 3-(4-Hydroxyphenyl)pyruvate + L-Glutamate (R00734, EC 2.6.1.1, 2.6.1.9). Catalysed by histidinol-phosphate aminotransferase: hisC_3; aspartate aminotransferase: aspC_1.
- Dimethylallyl diphosphate <=> tRNA containing 6-isopentenyladenosine. Dimethylallyl diphosphate + tRNA adenine <=> Diphosphate + tRNA containing 6-isopentenyladenosine (R01122, EC 2.5.1.75). Catalysed by tRNA dimethylallyltransferase: miaA (SPSIL_024300).
- Dimethylallyl diphosphate <=> 1-Hydroxy-2-methyl-2-butenyl 4-diphosphate. Dimethylallyl diphosphate + 2 Oxidized ferredoxin + H2O <=> 1-Hydroxy-2-methyl-2-butenyl 4-diphosphate + 2 Reduced ferredoxin + 2 H+ (R08210, EC 1.17.7.4). Catalysed by 4-hydroxy-3-methylbut-2-en-1-yl diphosphate reductase: ispH.
- Chorismate <=> 3-[(1-Carboxyvinyl)oxy]benzoate. Chorismate <=> 3-[(1-Carboxyvinyl)oxy]benzoate + H2O (R10666, EC 4.2.1.151). Catalysed by chorismate dehydratase: mqnA (SPSIL_007430).
- 3-[(1-Carboxyvinyl)oxy]benzoate <=> 6-Amino-6-deoxyfutalosine. S-Adenosyl-L-methionine + 3-[(1-Carboxyvinyl)oxy]benzoate + H2O <=> 6-Amino-6-deoxyfutalosine + L-Methionine + HCO3- (R10667, EC 2.5.1.120). Catalysed by aminodeoxyfutalosine synthase: mqnE (SPSIL_007440).
- Dehypoxanthine futalosine <=> Cyclic dehypoxanthine futalosine. Dehypoxanthine futalosine + S-Adenosyl-L-methionine <=> Cyclic dehypoxanthine futalosine + 5'-Deoxyadenosine + L-Methionine (R08588, EC 1.21.98.1). Catalysed by cyclic dehypoxanthinyl futalosine synthase: mqnC_1 (SPSIL_007420).
- (S)-2-Acetolactate <=> (R)-Acetoin. (S)-2-Acetolactate <=> (R)-Acetoin + CO2 (R02948, EC 4.1.1.5). Catalysed by acetolactate decarboxylase: alsD (SPSIL_034150).
- Diacetyl <=> (S)-Acetoin. Diacetyl + NADH + H+ <=> (S)-Acetoin + NAD+ (R09078, EC 1.1.1.304). Catalysed by meso-butanediol dehydrogenase / (S,S)-butanediol dehydrogenase / diacetyl reductase: budC_1 (SPSIL_006710), budC_2 (SPSIL_030980).
- 2-Oxoglutarate <=> Succinyl-CoA. 2 Reduced ferredoxin + Succinyl-CoA + CO2 + 2 H+ <=> 2 Oxidized ferredoxin + 2-Oxoglutarate + CoA (R01197, EC 1.2.7.11, 1.2.7.3). Catalysed by 2-oxoglutarate/2-oxoacid ferredoxin oxidoreductase subunit alpha: korA_1, korA_2, padG_1, korA_3, korA_4.
- 2-Oxoglutarate <=> Succinyl-CoA. 2-Oxoglutarate + CoA + NAD+ <=> Succinyl-CoA + CO2 + NADH + H+ (R08549, EC 1.2.1.105). Catalysed by dihydrolipoyl dehydrogenase: pdhD, lpd.
- L-Glutamate <=> L-Glutamyl 5-phosphate. ATP + L-Glutamate <=> ADP + L-Glutamyl 5-phosphate (R00239, EC 2.7.2.11). Catalysed by glutamate 5-kinase: proB (SPSIL_020300).
- L-Glutamate <=> N-Acetyl-L-glutamate. Acetyl-CoA + L-Glutamate <=> CoA + N-Acetyl-L-glutamate (R00259, EC 2.3.1.1). Catalysed by amino-acid N-acetyltransferase: argA (SPSIL_031790); glutamate N-acetyltransferase / amino-acid N-acetyltransferase: argJ (SPSIL_004710); N-acetylglutamate synthase: ypeA (SPSIL_013020).
- N-Acetyl-L-glutamate <=> N-Acetyl-L-glutamate 5-phosphate. ATP + N-Acetyl-L-glutamate <=> ADP + N-Acetyl-L-glutamate 5-phosphate (R02649, EC 2.7.2.8). Catalysed by acetylglutamate kinase: argB (SPSIL_004720).
- Uroporphyrinogen I <=> Coproporphyrinogen I. Uroporphyrinogen I <=> Coproporphyrinogen I + 4 CO2 (R04972, EC 4.1.1.37). Catalysed by uroporphyrinogen decarboxylase: hemE_5, hemE_8, hemE_9, hemE_11, hemE_12, hemE_14, SPSIL_045460.
- 3-Phospho-D-glycerate <=> 3-Phospho-D-glyceroyl phosphate. ATP + 3-Phospho-D-glycerate <=> ADP + 3-Phospho-D-glyceroyl phosphate (R01512, EC 2.7.2.3). Catalysed by phosphoglycerate kinase: pgk (SPSIL_041620).
- 3-Phospho-D-glycerate <=> 3-Phosphonooxypyruvate. 3-Phospho-D-glycerate + NAD+ <=> 3-Phosphonooxypyruvate + NADH + H+ (R01513, EC 1.1.1.95). Catalysed by D-3-phosphoglycerate dehydrogenase / 2-oxoglutarate reductase: serA (SPSIL_002910).
- L-Serine <=> Pyruvate. L-Serine <=> Pyruvate + Ammonia (R00220, EC 4.3.1.17, 4.3.1.19). Catalysed by L-serine dehydratase: sdhB_1 (SPSIL_020540), sdhA_1 (SPSIL_020550); threonine dehydratase: tdcB_1 (SPSIL_045620), tdcB_2 (SPSIL_056190).
- L-Serine <=> O-Phospho-L-serine. O-Phospho-L-serine + H2O <=> L-Serine + Orthophosphate (R00582, EC 3.1.3.3). Catalysed by phosphoserine phosphatase: pspA_1 (SPSIL_021320), pspA_2 (SPSIL_052950).
- O-Phospho-L-serine <=> 3-Phosphonooxypyruvate. O-Phospho-L-serine + 2-Oxoglutarate <=> 3-Phosphonooxypyruvate + L-Glutamate (R04173, EC 2.6.1.52). Catalysed by phosphoserine aminotransferase: serC (SPSIL_052960).
- L-Cystathionine <=> L-Homocysteine. L-Cystathionine + H2O <=> L-Homocysteine + Ammonia + Pyruvate (R01286, EC 4.4.1.13). Catalysed by cysteine-S-conjugate beta-lyase: patB (SPSIL_012250).
- L-Homocysteine <=> L-Methionine. 5-Methyltetrahydrofolate + L-Homocysteine <=> Tetrahydrofolate + L-Methionine (R00946, EC 2.1.1.13). Catalysed by 5-methyltetrahydrofolate--homocysteine methyltransferase: acsE_1 (SPSIL_018470), acsE_3 (SPSIL_029790), metH_10 (SPSIL_036680), acsE_4 (SPSIL_036690), acsE_5 (SPSIL_039010), acsE_7 (SPSIL_045370), metH_18 (SPSIL_059010).
- 2-(2'-Methylthio)ethylmalic acid <=> 3-(2'-Methylthio)ethylmalic acid (R08620, EC 4.2.1.170). Catalysed by 3-isopropylmalate/(R)-2-methylmalate dehydratase large subunit: leuC_2, dmdA.
- 2-Oxo-5-methylthiopentanoic acid <=> Homomethionine. 2-Oxo-5-methylthiopentanoic acid + L-Amino acid <=> Homomethionine + 2-Oxo acid (R08622, EC 2.6.1.-). Catalysed by branched-chain amino acid aminotransferase: ilvK, ilvE_1, ilvE_2.
- D-Glycerate <=> 2-Phospho-D-glycerate. D-Glycerate + ATP <=> 2-Phospho-D-glycerate + ADP (R08572, EC 2.7.1.165). Catalysed by glycerate 2-kinase: glxK (SPSIL_031240).
- 2-Phospho-D-glycerate <=> Phosphoenolpyruvate. 2-Phospho-D-glycerate <=> Phosphoenolpyruvate + H2O (R00658, EC 4.2.1.11). Catalysed by enolase 1/2/3: eno (SPSIL_041590).
- 2-Phospho-D-glycerate <=> 3-Phospho-D-glycerate (R01518, EC 5.4.2.12). Catalysed by 2,3-bisphosphoglycerate-independent phosphoglycerate mutase: gpmI (SPSIL_041600).
- Ammonia <=> Carbamoyl phosphate. ATP + Ammonia + HCO3- <=> ADP + Carbamoyl phosphate + H2O (R00150, EC 2.7.2.2). Catalysed by carbamate kinase: arcC1_2 (SPSIL_038130).
- Ammonia <=> L-Glutamine. L-Glutamine + H2O <=> L-Glutamate + Ammonia (R00256, EC 6.3.5.5). Catalysed by carbamoyl-phosphate synthase small subunit: carA.
- L-Proline <=> (S)-1-Pyrroline-5-carboxylate. L-Proline + NAD+ <=> (S)-1-Pyrroline-5-carboxylate + NADH + H+ (R01248, EC 1.5.1.2). Catalysed by pyrroline-5-carboxylate reductase: proC (SPSIL_025010).
- L-Proline <=> (S)-1-Pyrroline-5-carboxylate. L-Proline + NADP+ <=> (S)-1-Pyrroline-5-carboxylate + NADPH + H+ (R01251, EC 1.5.1.2). Catalysed by pyrroline-5-carboxylate reductase: proC.
- ATP + Glycerol <=> ADP + sn-Glycerol 3-phosphate (R00847, EC 2.7.1.30). Catalysed by glycerol kinase: glpK_1 (SPSIL_039730), glpK_2 (SPSIL_041680).
- Phosphatidylserine <=> Phosphatidylethanolamine. Phosphatidylserine <=> Phosphatidylethanolamine + CO2 (R02055, EC 4.1.1.65). Catalysed by phosphatidylserine decarboxylase: psd (SPSIL_025670).
- Phosphatidate <=> CDP-diacylglycerol. CTP + Phosphatidate <=> Diphosphate + CDP-diacylglycerol (R01799, EC 2.7.7.41). Catalysed by phosphatidate cytidylyltransferase: cdsA (SPSIL_023420).
- 1,2-Diacyl-sn-glycerol <=> Phosphatidate. ATP + 1,2-Diacyl-sn-glycerol <=> ADP + Phosphatidate (R02240, EC 2.7.1.107). Catalysed by diacylglycerol kinase (ATP): dgkA (SPSIL_026620).
- ADP <=> ATP. ATP + NDP <=> ADP + Nucleoside triphosphate (R00331, EC 2.7.4.6). Catalysed by nucleoside-diphosphate kinase: ndk (SPSIL_024940).
- L-Glutamate 5-semialdehyde <=> L-Glutamyl 5-phosphate. L-Glutamate 5-semialdehyde + Orthophosphate + NADP+ <=> L-Glutamyl 5-phosphate + NADPH + H+ (R03313, EC 1.2.1.41). Catalysed by glutamate-5-semialdehyde dehydrogenase: proA (SPSIL_020310).
- N-Acetyl-L-glutamate 5-semialdehyde <=> N-Acetyl-L-glutamate 5-phosphate. N-Acetyl-L-glutamate 5-semialdehyde + Orthophosphate + NADP+ <=> N-Acetyl-L-glutamate 5-phosphate + NADPH + H+ (R03443, EC 1.2.1.38). Catalysed by N-acetyl-gamma-glutamyl-phosphate reductase: argC (SPSIL_004700).
- L-Ornithine <=> Putrescine. L-Ornithine <=> Putrescine + CO2 (R00670, EC 4.1.1.17). Catalysed by ornithine decarboxylase: ldc (SPSIL_001390).
- S-Adenosylmethioninamine + Putrescine <=> Spermidine. S-Adenosylmethioninamine + Putrescine <=> 5'-Methylthioadenosine + Spermidine (R01920, EC 2.5.1.16). Catalysed by spermidine synthase: speE (SPSIL_016060).
- sn-Glycerol 3-phosphate <=> Glycerone phosphate. sn-Glycerol 3-phosphate + NAD+ <=> Glycerone phosphate + NADH + H+ (R00842, EC 1.1.1.94). Catalysed by glycerol-3-phosphate dehydrogenase (NAD(P)+): gpsA (SPSIL_028840).
- sn-Glycerol 3-phosphate <=> Glycerone phosphate. sn-Glycerol 3-phosphate + NADP+ <=> Glycerone phosphate + NADPH + H+ (R00844, EC 1.1.1.94). Catalysed by glycerol-3-phosphate dehydrogenase (NAD(P)+): gpsA.
- sn-Glycerol 3-phosphate <=> Glycerone phosphate. sn-Glycerol 3-phosphate + FAD <=> Glycerone phosphate + FADH2 (R00848, EC 1.1.5.3). Catalysed by glycerol-3-phosphate dehydrogenase: glpA_1 (SPSIL_039750), glpA_2 (SPSIL_041670), lhgD (SPSIL_048000); glycerol-3-phosphate dehydrogenase subunit B: glpB_1 (SPSIL_039710), glpB_2 (SPSIL_041660).
- sn-Glycerol 3-phosphate <=> 1-Acyl-sn-glycerol 3-phosphate. Acyl phosphate + sn-Glycerol 3-phosphate <=> 1-Acyl-sn-glycerol 3-phosphate + Orthophosphate (R12241, EC 2.3.1.275). Catalysed by acyl phosphate:glycerol-3-phosphate acyltransferase: plsY (SPSIL_028830).
- D-Ribulose 5-phosphate <=> D-Xylulose 5-phosphate (R01529, EC 5.1.3.1). Catalysed by ribulose-phosphate 3-epimerase: rpe (SPSIL_025370).
- D-Fructose 6-phosphate <=> D-Fructose 1,6-bisphosphate. ATP + D-Fructose 6-phosphate <=> ADP + D-Fructose 1,6-bisphosphate (R00756, EC 2.7.1.11). Catalysed by 6-phosphofructokinase 1: pfkA (SPSIL_008450); ATP-dependent phosphofructokinase / diphosphate-dependent phosphofructokinase: pfp_1 (SPSIL_004010), pfp_2 (SPSIL_035420).
- D-Fructose 1,6-bisphosphate <=> Glycerone phosphate + D-Glyceraldehyde 3-phosphate (R01068, EC 4.1.2.13). Catalysed by fructose-bisphosphate aldolase, class II: kbaY (SPSIL_027120), fbaA (SPSIL_029870), fba (SPSIL_032170).
- D-Glyceraldehyde 3-phosphate <=> Glycerone phosphate (R01015, EC 5.3.1.1). Catalysed by triosephosphate isomerase (TIM): tpiA (SPSIL_041610).
- D-Glyceraldehyde 3-phosphate <=> 3-Phospho-D-glyceroyl phosphate. D-Glyceraldehyde 3-phosphate + Orthophosphate + NAD+ <=> 3-Phospho-D-glyceroyl phosphate + NADH + H+ (R01061, EC 1.2.1.12). Catalysed by glyceraldehyde 3-phosphate dehydrogenase (phosphorylating): gap_1 (SPSIL_041630), gap_2 (SPSIL_046020).
- D-Glyceraldehyde 3-phosphate + D-Fructose 6-phosphate <=> D-Erythrose 4-phosphate + D-Xylulose 5-phosphate. D-Fructose 6-phosphate + D-Glyceraldehyde 3-phosphate <=> D-Erythrose 4-phosphate + D-Xylulose 5-phosphate (R01067, EC 2.2.1.1). Catalysed by transketolase: aptA_1 (SPSIL_010410), aptB_1 (SPSIL_010420), aptB_2 (SPSIL_041980), aptA_2 (SPSIL_041990).
- D-Glyceraldehyde 3-phosphate + Sedoheptulose 7-phosphate <=> D-Xylulose 5-phosphate + D-Ribose 5-phosphate. Sedoheptulose 7-phosphate + D-Glyceraldehyde 3-phosphate <=> D-Ribose 5-phosphate + D-Xylulose 5-phosphate (R01641, EC 2.2.1.1). Catalysed by transketolase: aptA_1, aptB_1, aptB_2, aptA_2.
- D-Ribose 5-phosphate <=> 5-Phospho-alpha-D-ribose 1-diphosphate. ATP + D-Ribose 5-phosphate <=> AMP + 5-Phospho-alpha-D-ribose 1-diphosphate (R01049, EC 2.7.6.1). Catalysed by ribose-phosphate pyrophosphokinase: prs (SPSIL_002190).
- D-Ribose 5-phosphate <=> D-Ribulose 5-phosphate (R01056, EC 5.3.1.6). Catalysed by ribose 5-phosphate isomerase B: ywlF (SPSIL_043780).
- D-Glyceraldehyde 3-phosphate + Sedoheptulose 7-phosphate <=> D-Erythrose 4-phosphate + D-Fructose 6-phosphate. Sedoheptulose 7-phosphate + D-Glyceraldehyde 3-phosphate <=> D-Erythrose 4-phosphate + D-Fructose 6-phosphate (R08575, EC 2.2.1.2). Catalysed by transaldolase: tal (SPSIL_003250).
- D-Fructose 6-phosphate <=> D-Fructose 1,6-bisphosphate. D-Fructose 1,6-bisphosphate + H2O <=> D-Fructose 6-phosphate + Orthophosphate (R00762, EC 3.1.3.11). Catalysed by fructose-1,6-bisphosphatase II: glpX (SPSIL_003260).
- D-Fructose 6-phosphate <=> D-Fructose 1,6-bisphosphate. Diphosphate + D-Fructose 6-phosphate <=> Orthophosphate + D-Fructose 1,6-bisphosphate (R00764, EC 2.7.1.90). Catalysed by ATP-dependent phosphofructokinase / diphosphate-dependent phosphofructokinase: pfp_1, pfp_2.
- L-2-Aminoadipate <=> 2-Oxoadipate. L-2-Aminoadipate + 2-Oxoglutarate <=> 2-Oxoadipate + L-Glutamate (R01939, EC 2.6.1.39). Catalysed by 2-aminoadipate transaminase: hisC_1.
- 2-Oxoadipate <=> Glutaryl-CoA. 2-Oxoadipate + CoA + NAD+ <=> Glutaryl-CoA + CO2 + NADH + H+ (R01933, EC 1.2.1.-). Catalysed by dihydrolipoyl dehydrogenase: pdhD, lpd.
- Indole <=> L-Tryptophan. L-Serine + Indole <=> L-Tryptophan + H2O (R00674, EC 4.2.1.20). Catalysed by tryptophan synthase alpha chain: trpA; tryptophan synthase beta chain: trpB_2.
- S-Adenosyl-L-methionine <=> S-Adenosylmethioninamine. S-Adenosyl-L-methionine + H+ <=> S-Adenosylmethioninamine + CO2 (R00178, EC 4.1.1.50). Catalysed by S-adenosylmethionine decarboxylase: speD (SPSIL_003110), speH (SPSIL_003760).
- L-Arginine <=> Urea + L-Ornithine. L-Arginine + H2O <=> L-Ornithine + Urea (R00551, EC 3.5.3.1). Catalysed by arginase: rocF (SPSIL_034460).
- L-Arginine <=> Agmatine. L-Arginine <=> Agmatine + CO2 (R00566, EC 4.1.1.19). Catalysed by arginine decarboxylase: speA (SPSIL_001790).
- Prephenate <=> 3-(4-Hydroxyphenyl)pyruvate. Prephenate + NAD+ <=> 3-(4-Hydroxyphenyl)pyruvate + CO2 + NADH + H+ (R01728, EC 1.3.1.12). Catalysed by prephenate dehydrogenase: tyrC (SPSIL_031700).
- Isocitrate <=> 2-Oxoglutarate. Isocitrate + NAD+ <=> 2-Oxoglutarate + CO2 + NADH + H+ (R00709, EC 1.1.1.41). Catalysed by isocitrate dehydrogenase (NAD+): icd (SPSIL_006420).
- (S)-Malate <=> Fumarate. (S)-Malate <=> Fumarate + H2O (R01082, EC 4.2.1.2). Catalysed by fumarate hydratase subunit alpha: ttdA (SPSIL_016910); fumarate hydratase subunit beta: fumB (SPSIL_016920).
- D-Glucose 1-phosphate <=> alpha-D-Glucose 6-phosphate (R00959, EC 5.4.2.2). Catalysed by phosphomannomutase / phosphoglucomutase: algC_2.
- alpha-D-Glucose 6-phosphate <=> beta-D-Glucose 6-phosphate (R02739, EC 5.3.1.9). Catalysed by glucose-6-phosphate isomerase: pgi (SPSIL_042500).
- alpha-D-Glucose 6-phosphate <=> beta-D-Fructose 6-phosphate (R02740, EC 5.3.1.9). Catalysed by glucose-6-phosphate isomerase: pgi.
- alpha-D-Glucose 6-phosphate <=> D-Fructose 6-phosphate (R13199, EC 5.3.1.9). Catalysed by glucose-6-phosphate isomerase: pgi.
- D-Glucose 1-phosphate <=> D-Glucose 6-phosphate (R08639, EC 5.4.2.2). Catalysed by phosphomannomutase / phosphoglucomutase: algC_2.
- D-Glucose 6-phosphate <=> D-Glucose. ATP + D-Glucose <=> ADP + D-Glucose 6-phosphate (R00299, EC 2.7.1.1). Catalysed by hexokinase: SPSIL_037600.
- D-Glucose 6-phosphate <=> D-Fructose 6-phosphate (R00771, EC 5.3.1.9). Catalysed by glucose-6-phosphate isomerase: pgi.
- myo-Inositol <=> 2,4,6/3,5-Pentahydroxycyclohexanone. myo-Inositol + NAD+ <=> 2,4,6/3,5-Pentahydroxycyclohexanone + NADH + H+ (R01183, EC 1.1.1.18). Catalysed by myo-inositol 2-dehydrogenase / D-chiro-inositol 1-dehydrogenase: iolX_1 (SPSIL_029750), iolG_1 (SPSIL_029820).
- Starch <=> D-Glucose 1-phosphate. Starch + Orthophosphate <=> Amylose + D-Glucose 1-phosphate (R02111, EC 2.4.1.1). Catalysed by glycogen phosphorylase: glgP_1 (SPSIL_000980), glgP_2 (SPSIL_033310).
- L-Homoserine <=> O-Succinyl-L-homoserine. Succinyl-CoA + L-Homoserine <=> CoA + O-Succinyl-L-homoserine (R01777, EC 2.3.1.46). Catalysed by homoserine O-acetyltransferase/O-succinyltransferase: metXA (SPSIL_012400); homoserine O-succinyltransferase/O-acetyltransferase: metAA (SPSIL_038300).
- O-Succinyl-L-homoserine <=> Succinate + L-Cystathionine. O-Succinyl-L-homoserine + L-Cysteine <=> L-Cystathionine + Succinate (R03260, EC 2.5.1.48). Catalysed by cystathionine gamma-synthase: metB (SPSIL_011060), mccB (SPSIL_012330).
- Succinate <=> Fumarate. Quinone + Succinate <=> Hydroquinone + Fumarate (R02164, EC 1.3.5.1). Catalysed by succinate dehydrogenase iron-sulfur subunit: sdhB_2 (SPSIL_048970); succinate dehydrogenase cytochrome b subunit: sdhE_2 (SPSIL_048960); succinate dehydrogenase iron-sulfur subunit: frdB (SPSIL_040960).
- Succinate <=> Fumarate. Fumarate + Coenzyme M + Coenzyme B <=> Succinate + Coenzyme M 7-mercaptoheptanoylthreonine-phosphate heterodisulfide (R10660, EC 1.3.4.1). Catalysed by fumarate reductase (CoM/CoB) subunit A: frdA (SPSIL_040970).
- L-Threonine <=> Glycine. L-Threonine <=> Glycine + Acetaldehyde (R00751, EC 4.1.2.48). Catalysed by threonine aldolase: ltaE (SPSIL_022700).
- L-Threonine <=> 2-Oxobutanoate. L-Threonine <=> 2-Oxobutanoate + Ammonia (R00996, EC 4.3.1.19). Catalysed by threonine dehydratase: tdcB_1, tdcB_2.
- Aminofructose 6-phosphate <=> Iminoerythrose 4-phosphate. Aminofructose 6-phosphate + D-Ribose 5-phosphate <=> Iminoerythrose 4-phosphate + Sedoheptulose 7-phosphate (R06590, EC 2.2.1.1). Catalysed by transketolase: aptA_1, aptB_1, aptB_2, aptA_2.
- AMP <=> ADP. ATP + AMP <=> 2 ADP (R00127, EC 2.7.4.3). Catalysed by adenylate kinase: adk (SPSIL_004470).
- IMP <=> 1-(5'-Phosphoribosyl)-5-formamido-4-imidazolecarboxamide. IMP + H2O <=> 1-(5'-Phosphoribosyl)-5-formamido-4-imidazolecarboxamide (R01127, EC 3.5.4.10). Catalysed by phosphoribosylaminoimidazolecarboxamide formyltransferase / IMP cyclohydrolase: purH_1 (SPSIL_015990), purH_2 (SPSIL_024320).
- IMP <=> Xanthosine 5'-phosphate. IMP + NAD+ + H2O <=> Xanthosine 5'-phosphate + NADH + H+ (R01130, EC 1.1.1.205). Catalysed by IMP dehydrogenase: guaB (SPSIL_025630).
- Xanthosine 5'-phosphate <=> Xanthine. Xanthosine 5'-phosphate + Diphosphate <=> Xanthine + 5-Phospho-alpha-D-ribose 1-diphosphate (R02142, EC 2.4.2.22, 2.4.2.8). Catalysed by hypoxanthine phosphoribosyltransferase: hpt (SPSIL_003560); xanthine phosphoribosyltransferase: xpt (SPSIL_046270).
- Xanthosine 5'-phosphate <=> Xanthosine. Xanthosine 5'-phosphate + H2O <=> Xanthosine + Orthophosphate (R02719, EC 3.1.3.5). Catalysed by 5'/3'-nucleotidase: surE (SPSIL_025710); 5'-nucleotidase / UDP-sugar diphosphatase: mggB (SPSIL_020680).
- Xanthosine <=> Xanthine. Xanthosine + Orthophosphate <=> Xanthine + alpha-D-Ribose 1-phosphate (R02297, EC 2.4.2.1). Catalysed by purine/pyrimidine-nucleoside phosphorylase: ppnP (SPSIL_001760).
- L-Asparagine <=> L-Aspartate. L-Asparagine + H2O <=> L-Aspartate + Ammonia (R00485, EC 3.5.1.1). Catalysed by L-asparaginase: ansB (SPSIL_007980).
- Sulfate <=> Adenylyl sulfate. ATP + Sulfate <=> Diphosphate + Adenylyl sulfate (R00529, EC 2.7.7.4). Catalysed by bifunctional enzyme CysN/CysC: cysNC (SPSIL_026270); sulfate adenylyltransferase subunit 1: cysN (SPSIL_035670); sulfate adenylyltransferase subunit 2: cysD_1 (SPSIL_026260), cysD_2 (SPSIL_035680).
- L-Asparagine <=> L-Aspartate. ATP + L-Aspartate + L-Glutamine + H2O <=> AMP + Diphosphate + L-Asparagine + L-Glutamate (R00578, EC 6.3.5.4). Catalysed by asparagine synthase (glutamine-hydrolysing): asnO_1 (SPSIL_008490), SPSIL_010580, asnO_2 (SPSIL_026350).
- (S)-Lactate <=> Pyruvate. (S)-Lactate + NAD+ <=> Pyruvate + NADH + H+ (R00703, EC 1.1.1.27). Catalysed by L-lactate dehydrogenase: ldh (SPSIL_035240).
- Ethanol <=> Acetaldehyde. Ethanol + NAD+ <=> Acetaldehyde + NADH + H+ (R00754, EC 1.1.1.1). Catalysed by alcohol dehydrogenase: dhaT_1 (SPSIL_005640), dhaT_5 (SPSIL_040160); alcohol dehydrogenase: dhaT_3 (SPSIL_012740), adhB_1 (SPSIL_017730).
- 5-Phosphoribosylamine <=> 5-Phospho-alpha-D-ribose 1-diphosphate. 5-Phosphoribosylamine + Diphosphate + L-Glutamate <=> L-Glutamine + 5-Phospho-alpha-D-ribose 1-diphosphate + H2O (R01072, EC 2.4.2.14). Catalysed by amidophosphoribosyltransferase: purF (SPSIL_015960).
- L-Leucine <=> 4-Methyl-2-oxopentanoate. L-Leucine + 2-Oxoglutarate <=> 4-Methyl-2-oxopentanoate + L-Glutamate (R01090, EC 2.6.1.42). Catalysed by branched-chain amino acid aminotransferase: ilvK, ilvE_1, ilvE_2.
- Butanoyl-CoA <=> Crotonoyl-CoA. Butanoyl-CoA + FAD <=> FADH2 + Crotonoyl-CoA (R01175, EC 1.3.8.1). Catalysed by butyryl-CoA dehydrogenase: mmgC_2 (SPSIL_016290), SPSIL_040690.
- beta-D-Glucose <=> beta-D-Glucose 6-phosphate. ATP + beta-D-Glucose <=> ADP + beta-D-Glucose 6-phosphate (R01600, EC 2.7.1.1). Catalysed by hexokinase: SPSIL_037600.
- alpha-D-Glucose <=> alpha-D-Glucose 6-phosphate. ATP + alpha-D-Glucose <=> ADP + alpha-D-Glucose 6-phosphate (R01786, EC 2.7.1.1). Catalysed by hexokinase: SPSIL_037600.
- N-Acetylornithine <=> N-Acetyl-L-glutamate 5-semialdehyde. N-Acetylornithine + 2-Oxoglutarate <=> N-Acetyl-L-glutamate 5-semialdehyde + L-Glutamate (R02283, EC 2.6.1.11). Catalysed by acetylornithine/N-succinyldiaminopimelate aminotransferase: argD_1 (SPSIL_004730), argD_3 (SPSIL_040880).
- (R,R)-Butane-2,3-diol <=> (R)-Acetoin. (R,R)-Butane-2,3-diol + NAD+ <=> (R)-Acetoin + NADH + H+ (R02946, EC 1.1.1.4). Catalysed by (R,R)-butanediol dehydrogenase / meso-butanediol dehydrogenase / diacetyl reductase: ydjJ_2 (SPSIL_030390), gutB_3 (SPSIL_035650); meso-butanediol dehydrogenase / (S,S)-butanediol dehydrogenase / diacetyl reductase: budC_1, budC_2.
- (S)-3-Hydroxybutanoyl-CoA <=> Crotonoyl-CoA. (S)-3-Hydroxybutanoyl-CoA <=> Crotonoyl-CoA + H2O (R03026, EC 4.2.1.150). Catalysed by short-chain-enoyl-CoA hydratase: crt_3 (SPSIL_040660).
- (S)-2-Methylbutanoyl-CoA <=> 2-Methylbut-2-enoyl-CoA. (S)-2-Methylbutanoyl-CoA + Acceptor <=> 2-Methylbut-2-enoyl-CoA + Reduced acceptor (R03172, EC 1.3.8.1). Catalysed by butyryl-CoA dehydrogenase: mmgC_2, SPSIL_040690.
- (S,S)-Butane-2,3-diol <=> (S)-Acetoin. (S,S)-Butane-2,3-diol + NAD+ <=> (S)-Acetoin + NADH + H+ (R03707, EC 1.1.1.76). Catalysed by meso-butanediol dehydrogenase / (S,S)-butanediol dehydrogenase / diacetyl reductase: budC_1, budC_2.
- 5-Phosphoribosylamine <=> 5'-Phosphoribosylglycinamide. ATP + 5-Phosphoribosylamine + Glycine <=> ADP + Orthophosphate + 5'-Phosphoribosylglycinamide (R04144, EC 6.3.4.13). Catalysed by phosphoribosylamine---glycine ligase: purD (SPSIL_037370).
- 5'-Phosphoribosylglycinamide <=> 5'-Phosphoribosyl-N-formylglycinamide. 10-Formyltetrahydrofolate + 5'-Phosphoribosylglycinamide <=> Tetrahydrofolate + 5'-Phosphoribosyl-N-formylglycinamide (R04325, EC 2.1.2.2). Catalysed by phosphoribosylglycinamide formyltransferase 1: purN (SPSIL_015980).
- 5'-Phosphoribosyl-N-formylglycinamide <=> 2-(Formamido)-N1-(5'-phosphoribosyl)acetamidine. ATP + 5'-Phosphoribosyl-N-formylglycinamide + L-Glutamine + H2O <=> ADP + Orthophosphate + 2-(Formamido)-N1-(5'-phosphoribosyl)acetamidine + L-Glutamate (R04463, EC 6.3.5.3). Catalysed by phosphoribosylformylglycinamidine synthase: purL (SPSIL_003080).
- 2-(Formamido)-N1-(5'-phosphoribosyl)acetamidine <=> Aminoimidazole ribotide. ATP + 2-(Formamido)-N1-(5'-phosphoribosyl)acetamidine <=> ADP + Orthophosphate + Aminoimidazole ribotide (R04208, EC 6.3.3.1). Catalysed by phosphoribosylformylglycinamidine cyclo-ligase: purM (SPSIL_015970).
- 5-Carboxyamino-1-(5-phospho-D-ribosyl)imidazole <=> 1-(5-Phospho-D-ribosyl)-5-amino-4-imidazolecarboxylate (R07405, EC 5.4.99.18). Catalysed by 5-(carboxyamino)imidazole ribonucleotide mutase: purE (SPSIL_015940).
- 1-(5-Phospho-D-ribosyl)-5-amino-4-imidazolecarboxylate <=> 1-(5'-Phosphoribosyl)-5-amino-4-(N-succinocarboxamide)-imidazole. ATP + 1-(5-Phospho-D-ribosyl)-5-amino-4-imidazolecarboxylate + L-Aspartate <=> ADP + Orthophosphate + 1-(5'-Phosphoribosyl)-5-amino-4-(N-succinocarboxamide)-imidazole (R04591, EC 6.3.2.6). Catalysed by phosphoribosylaminoimidazole-succinocarboxamide synthase: purC (SPSIL_015950).
- 1-(5'-Phosphoribosyl)-5-amino-4-(N-succinocarboxamide)-imidazole <=> 1-(5'-Phosphoribosyl)-5-amino-4-imidazolecarboxamide. 1-(5'-Phosphoribosyl)-5-amino-4-(N-succinocarboxamide)-imidazole <=> Fumarate + 1-(5'-Phosphoribosyl)-5-amino-4-imidazolecarboxamide (R04559, EC 4.3.2.2). Catalysed by adenylosuccinate lyase: purB (SPSIL_049750).
- 1-(5'-Phosphoribosyl)-5-amino-4-imidazolecarboxamide <=> 1-(5'-Phosphoribosyl)-5-formamido-4-imidazolecarboxamide. 10-Formyltetrahydrofolate + 1-(5'-Phosphoribosyl)-5-amino-4-imidazolecarboxamide <=> Tetrahydrofolate + 1-(5'-Phosphoribosyl)-5-formamido-4-imidazolecarboxamide (R04560, EC 2.1.2.3). Catalysed by phosphoribosylaminoimidazolecarboxamide formyltransferase / IMP cyclohydrolase: purH_1, purH_2.
- meso-2,3-Butanediol <=> (S)-Acetoin. meso-2,3-Butanediol + NAD+ <=> (S)-Acetoin + NADH + H+ (R10504, EC 1.1.1.-). Catalysed by (R,R)-butanediol dehydrogenase / meso-butanediol dehydrogenase / diacetyl reductase: ydjJ_2, gutB_3.
- meso-2,3-Butanediol <=> (R)-Acetoin. meso-2,3-Butanediol + NAD+ <=> (R)-Acetoin + NADH + H+ (R10505, EC 1.1.1.-). Catalysed by meso-butanediol dehydrogenase / (S,S)-butanediol dehydrogenase / diacetyl reductase: budC_1, budC_2.
- UDP-glucose <=> D-Glucose 1-phosphate. UTP + D-Glucose 1-phosphate <=> Diphosphate + UDP-glucose (R00289, EC 2.7.7.9). Catalysed by UTP--glucose-1-phosphate uridylyltransferase: gtaB (SPSIL_042510).
- D-Fructose <=> D-Fructose 6-phosphate. ATP + D-Fructose <=> ADP + D-Fructose 6-phosphate (R00760, EC 2.7.1.1). Catalysed by hexokinase: SPSIL_037600.
- Enzyme N6-(dihydrolipoyl)lysine + NAD+ <=> Enzyme N6-(lipoyl)lysine + NADH + H+ (R07618, EC 1.8.1.4). Catalysed by dihydrolipoyl dehydrogenase: pdhD, lpd.

[Other genes on the map]
- ppdK (SPSIL_015410): pyruvate, orthophosphate dikinase [K01006; EC 2.7.9.1]
- plsX (SPSIL_022110): phosphate acyltransferase [K03621; EC 2.3.1.274]

[Modules complete in this genome]
- Lysine biosynthesis, DAP aminotransferase pathway, aspartate => lysine (M00527)
- Valine/isoleucine biosynthesis, pyruvate => valine / 2-oxobutanoate => isoleucine (M00019)
- Cysteine biosynthesis, serine => cysteine (M00021)
- Shikimate pathway, phosphoenolpyruvate + erythrose-4P => chorismate (M00022)
- Tryptophan biosynthesis, chorismate => tryptophan (M00023)
- Histidine biosynthesis, PRPP => histidine (M00026)
- Threonine biosynthesis, aspartate => homoserine => threonine (M00018)
- C5 isoprenoid biosynthesis, non-mevalonate pathway (M00096)
- Leucine biosynthesis, 2-oxoisovalerate => 2-oxoisocaproate (M00432)
- Heme biosynthesis, archaea, siroheme => heme (M00847)
- dTDP-L-Rha biosynthesis, Glc-1P => dTDP-L-Rha (M00793)
